A KEGG organism pathway
Organism: Lysobacter antibioticus 76 (Prokaryotes > Bacteria > other Gammaproteobacteria > Lysobacter)
The steps and any description are KEGG's general ones. This genome's genes are matched to them by orthology.

Reaction sequence 1:
Step 1: Sulfate <=> Adenylyl sulfate. ATP + Sulfate <=> Diphosphate + Adenylyl sulfate (R00529, EC 2.7.7.4). Catalysed by bifunctional enzyme CysN/CysC: cysN_C (LA76x_1604); sulfate adenylyltransferase subunit 2: cysD (LA76x_1603).
Step 2: Adenylyl sulfate => 3'-Phosphoadenylyl sulfate. ATP + Adenylyl sulfate <=> ADP + 3'-Phosphoadenylyl sulfate (R00509, EC 2.7.1.25). Catalysed by bifunctional enzyme CysN/CysC: cysN_C.
Step 3: 3'-Phosphoadenylyl sulfate => Sulfite. Thioredoxin + 3'-Phosphoadenylyl sulfate <=> Thioredoxin disulfide + Sulfite + Adenosine 3',5'-bisphosphate (R02021, EC 1.8.4.8). Catalysed by phosphoadenosine phosphosulfate reductase: cysH (LA76x_1599).
Step 4: Sulfite <=> Hydrogen sulfide. Hydrogen sulfide + 3 NADP+ + 3 H2O <=> Sulfite + 3 NADPH + 3 H+ (R00858, EC 1.8.1.2). Catalysed by sulfite reductase (NADPH) flavoprotein alpha-component: LA76x_1601, LA76x_1609; sulfite reductase (NADPH) hemoprotein beta-component: cysI (LA76x_1600).

Further reactions:
  3-(Methylthio)propanoyl-CoA => 3-(Methylthio)acryloyl-CoA. 3-(Methylthio)propanoyl-CoA + Acceptor <=> 3-(Methylthio)acryloyl-CoA + Reduced acceptor (R11130, EC 1.3.99.41). Catalysed by 3-(methylsulfanyl)propanoyl-CoA dehydrogenase: LA76x_1769.
  O-Acetyl-L-serine + Hydrogen sulfide => L-Cysteine. O-Acetyl-L-serine + Hydrogen sulfide <=> L-Cysteine + Acetate (R00897, EC 2.5.1.47). Catalysed by cysteine synthase: cysK (LA76x_1371), cysK (LA76x_1595).
  3'-Phosphoadenylyl sulfate => Adenylyl sulfate. 3'-Phosphoadenylyl sulfate + H2O <=> Adenylyl sulfate + Orthophosphate (R00508, EC 3.1.3.7). Catalysed by 3'(2'), 5'-bisphosphate nucleotidase: cysQ (LA76x_4064).
  O-Succinyl-L-homoserine + Hydrogen sulfide => Succinate + L-Homocysteine. O-Succinyl-L-homoserine + Hydrogen sulfide <=> L-Homocysteine + Succinate (R01288, EC 2.5.1.48). Catalysed by cystathionine gamma-synthase: metB (LA76x_1505).
  Sulfite => Sulfate. Sulfite + Quinone + H2O <=> Sulfate + Hydroquinone (R11487, EC 1.8.5.6). Catalysed by sulfite dehydrogenase (quinone) subunit SoeA: LA76x_0801; sulfite dehydrogenase (quinone) subunit SoeB: nrfC (LA76x_0799); sulfite dehydrogenase (quinone) subunit SoeC: LA76x_0798.
  Thiosulfate => Sulfite. Thiosulfate + Cyanide ion <=> Sulfite + Thiocyanate (R01931, EC 2.8.1.1). Catalysed by thiosulfate/3-mercaptopyruvate sulfurtransferase: LA76x_1972.
  L-Homoserine => O-Succinyl-L-homoserine. Succinyl-CoA + L-Homoserine <=> CoA + O-Succinyl-L-homoserine (R01777, EC 2.3.1.46). Catalysed by homoserine O-acetyltransferase/O-succinyltransferase: LA76x_1504, metX (LA76x_2118), metX (LA76x_2384).

Other genes on the map:
  LA76x_0241: sulfate ABC transporter, sulfate-binding family protein [K23163]
  cysT (LA76x_0239): sulfate ABC transporter, permease protein CysT [K02046]
  cysW (LA76x_0238): sulfate ABC transporter, permease protein CysW [K02047]
  cysA (LA76x_0237): sulfate ABC transporter, ATP-binding family protein [K02045; EC 7.3.2.3]

This pathway is Sulfur metabolism - Lysobacter antibioticus 76.
KEGG pathway lab00920
Class: Metabolism > Energy metabolism

Sulfur is an essential element for life and the metabolism of organic sulfur compounds plays an important role in the global sulfur cycle. Sulfur occurs in various oxidation states ranging from +6 in sulfate to -2 in sulfide (H2S). Sulfate reduction can occur in both an energy consuming assimilatory pathway and an energy producing dissimilatory pathway. The assimilatory pathway, which is found in a wide range of organisms, produces reduced sulfur compounds for the biosynthesis of S-containing amino acids and does not lead to direct excretion of sulfide. In the dissimilatory pathway, which is restricted to obligatory anaerobic bacterial and archaeal lineages, sulfate (or sulfur) is the terminal electron acceptor of the respiratory chain producing large quantities of inorganic sulfide. Both pathways start from the activation of sulfate by reaction with ATP to form adenylyl sulfate (APS). In the assimilatory pathway APS is converted to 3'-phosphoadenylyl sulfate (PAPS) and then reduced to sulfite, and sulfite is further reduced to sulfide by the assimilatory sulfite reductase. In the dissimilatory pathway APS is directly reduced to sulfite, and sulfite is further reduced to sulfide by the dissimilatory sulfite reductase. The capacity for oxidation of sulfur is quite widespread among bacteria and archaea, comprising phototrophs and chemolithoautotrophs. The SOX (sulfur-oxidation) system is a well-known sulfur oxidation pathway and is found in both photosynthetic and non-photosynthetic sulfur-oxidizing bacteria. Green sulfur bacteria and purple sulfur bacteria carry out anoxygenic photosynthesis with reduced sulfur compounds such as sulfide and elemental sulfur, as well as thiosulfate (in some species with the SOX system), as the electron donor for photoautotrophic growth. In some chemolithoautotrophic sulfur oxidizers (such as Thiobacillus denitrificans), it has been suggested that dissimilatory sulfur reduction enzymes operate in the reverse direction, forming a sulfur oxidation pathway from sulfite to APS and then to sulfate.

Modules complete in this genome:
  Assimilatory sulfate reduction, sulfate => H2S (M00176)
